Cardiolipin Biosynthesis CL(16:0/16:0/18:2(9Z,11Z)/16:0) (SMP0205959)

Organism: Homo sapiens
Category: Metabolite Pathway / Metabolic

Reactions among these elements
1. Dihydroxyacetone phosphate + NADH => Glycerol 3-phosphate + NAD; catalyst: Glycerol-3-phosphate dehydrogenase [NAD(+)], cytoplasmic (GPD1)
2. LysoPA(16:0/0:0) => PA(16:0/16:0); catalyst: Phosphatidate cytidylyltransferase 2
3. Cytidine triphosphate + PA(16:0/16:0) => Pyrophosphate + CDP-DG(16:0/16:0); catalyst: Phosphatidate cytidylyltransferase 2 (CDS2)
4. CDP-DG(16:0/16:0) => PGP(16:0/16:0); catalyst: CDP-diacylglycerol--glycerol-3-phosphate 3-phosphatidyltransferase, mitochondrial (PGS1)
5. PGP(16:0/16:0) => PG(16:0/16:0); catalyst: Phosphatidylglycerophosphatase and protein-tyrosine phosphatase 1 (PTPMT1)
6. PGP(16:0/16:0) + Water => PG(16:0/16:0) + Phosphate; catalyst: Phosphatidylglycerophosphatase and protein-tyrosine phosphatase 1 (PTPMT1)
7. CDP-DG(16:0/16:0) + Glycerol 3-phosphate => PGP(16:0/16:0) + Cytidine monophosphate; catalyst: CDP-diacylglycerol--glycerol-3-phosphate 3-phosphatidyltransferase, mitochondrial (PGS1)

Proteins
Glycerol-3-phosphate dehydrogenase [NAD(+)], cytoplasmic (GPD1, P21695); 1-Acyl-sn-glycerol-3-phosphate acyltransferase epsilon (AGPAT5, Q9NUQ2); Phosphatidate cytidylyltransferase 2 (CDS2, O95674); CDP-diacylglycerol--glycerol-3-phosphate 3-phosphatidyltransferase, mitochondrial (PGS1, Q32NB8); Phosphatidylglycerophosphatase and protein-tyrosine phosphatase 1 (PTPMT1, Q8WUK0); Cardiolipin synthase (CRLS1, Q9UJA2); Glycerol-3-phosphate acyltransferase

Genes in the diagram
GPAM

Metabolites
CDP-DG(16:0/16:0); Coenzyme A; Cytidine monophosphate; Cytidine triphosphate; Dihydroxyacetone phosphate; Glycerol 3-phosphate; Hydrogen Ion; LysoPA(16:0/0:0); NAD; NADH; PA(16:0/16:0); PG(16:0/16:0); PGP(16:0/16:0); Phosphate; Pyrophosphate; Water

Summary
Cardiolipin (CL) is an important component of the inner mitochondrial membrane where it constitutes about 20% of the total lipid composition. It is essential for the optimal function of numerous enzymes that are involved in mitochondrial energy metabolism (Wikipedia). Cardiolipin biosynthesis occurs mainly in the mitochondria, but there also exists an alternative synthesis route for CDP-diacylglycerol that takes place in the endoplasmic reticulum. This second route may supplement this pathway. All membrane-localized enzymes are coloured dark green in the image. First, dihydroxyacetone phosphate (or glycerone phosphate) from glycolysis is used by the cytosolic enzyme glycerol-3-phosphate dehydrogenase [NAD(+)] to synthesize sn-glycerol 3-phosphate. Second, the mitochondrial outer membrane enzyme glycerol-3-phosphate acyltransferase esterifies an acyl-group to the sn-1 position of sn-glycerol 3-phosphate to form 1-acyl-sn-glycerol 3-phosphate (lysophosphatidic acid or LPA). Third, the enzyme 1-acyl-sn-glycerol-3-phosphate acyltransferase converts LPA into phosphatidic acid (PA or 1,2-diacyl-sn-glycerol 3-phosphate) by esterifying an acyl-group to the sn-2 position of the glycerol backbone. PA is then transferred to the inner mitochondrial membrane to continue cardiolipin synthesis. Fourth, magnesium-dependent phosphatidate cytidylyltransferase catalyzes the conversion of PA into CDP-diacylglycerol. Fifth, CDP-diacylglycerol--glycerol-3-phosphate 3-phosphatidyltransferase synthesizes phosphatidylglycerophosphate (PGP). Sixth, phosphatidylglycerophosphatase and protein-tyrosine phosphatase dephosphorylates PGP to form phosphatidylglycerol (PG). Last, cardiolipin synthase catalyzes the synthesis of cardiolipin by transferring a phosphatidyl group from a second CDP-diacylglycerol to PG. It requires a divalent metal cation cofactor.

References
PMID 16678169, PMID 21173190, PMID 22409430, PMID 18238778, PMID 24549054, PMID 7772607, PMID 14702039, PMID 17974005